Transport in Shigella flexneri 2a str. 2457T (part 2 of 2)
Subsystem of Shigella flexneri 2a str. 2457T (ModelSEED/ProjectNotebooks), a genome-scale metabolic model of Shigella flexneri 2a str. 2457T. It holds 189 reactions and 248 genes.
The model file names no subsystems; reactions are grouped by the subsystem or pathway that their identifiers have in BiGG, VMH, KEGG or MetaCyc, so a group may be only a fragment of its pathway.

reaction | equation | compartment | EC | gene rule | PMID
rxn05614: L-methionine R-oxide transport via ABC system | L-methionine R-oxide [extracellular space] + ATP [cytosol] + H2O [cytosol] -> Phosphate [cytosol] + L-methionine R-oxide [cytosol] + H+ [cytosol] + ADP [cytosol] | several | - | peg_419 | -
rxn05616: magnesium transport in/out via permease (no H+) | Mg [extracellular space] -> Mg [cytosol] | several | 1.A.35.-.- | peg_3316 | -
rxn05612: melibiose transport in via symport | H+ [extracellular space] + Melibiose [extracellular space] <-> Melibiose [cytosol] + H+ [cytosol] | several | - | peg_3118 | -
rxn05613: L-methionine S-oxide transport via ABC system | L-Methionine S-oxide [extracellular space] + ATP [cytosol] + H2O [cytosol] -> Phosphate [cytosol] + L-Methionine S-oxide [cytosol] + H+ [cytosol] + ADP [cytosol] | several | - | peg_419 | -
rxn05618: manganese transport in via proton symport | H+ [extracellular space] + Mn2+ [extracellular space] -> H+ [cytosol] + Mn2+ [cytosol] | several | 2.A.55.-.- | peg_2225 | -
rxn10157: Succintate transport via proton symport (3 H) | 3 H+ [extracellular space] + Succinate [extracellular space] <-> Succinate [cytosol] + 3 H+ [cytosol] | several | - | peg_3121 and peg_3942 | -
rxn10154: succinate transport via proton symport (2 H) | 2 H+ [extracellular space] + Succinate [extracellular space] <-> Succinate [cytosol] + 2 H+ [cytosol] | several | - | peg_3619 | -
rxn05654: succinate transporter in/out via proton symport | H+ [extracellular space] + Succinate [extracellular space] <-> Succinate [cytosol] + H+ [cytosol] | several | 2.A.56.-.- | peg_618 or peg_2702 or peg_2701 | -
rxn10153: Malate transport via proton symport (2 H) | 2 H+ [extracellular space] + L-Malate [extracellular space] <-> 2 H+ [cytosol] + L-Malate [cytosol] | several | - | peg_3619 | -
rxn10152: Fumarate transport via proton symport (2 H) | 2 H+ [extracellular space] + Fumarate [extracellular space] <-> Fumarate [cytosol] + 2 H+ [cytosol] | several | - | peg_3619 | -
rxn05561: fumarate transport in/out via proton symport | H+ [extracellular space] + Fumarate [extracellular space] <-> Fumarate [cytosol] + H+ [cytosol] | several | 2.A.56.-.- | peg_618 or peg_2702 or peg_2701 | -
rxn10147: Cob(1)alamin transport via ABC system | Cbl [extracellular space] + ATP [cytosol] + H2O [cytosol] -> Phosphate [cytosol] + H+ [cytosol] + ADP [cytosol] + Cbl [cytosol] | several | 3.6.3.33 | peg_1451 and peg_1453 and peg_3172 and peg_147 | -
rxn10174: maltohexaose transport via ABC system | Maltohexaose [extracellular space] + ATP [cytosol] + H2O [cytosol] -> Phosphate [cytosol] + Maltohexaose [cytosol] + H+ [cytosol] + ADP [cytosol] | several | - | peg_3054 and peg_3055 and peg_3056 and peg_3052 and peg_3053 | -
rxn10168: Potassium ABC transporter | K+ [extracellular space] + ATP [cytosol] + H2O [cytosol] -> Phosphate [cytosol] + H+ [cytosol] + ADP [cytosol] + K+ [cytosol] | several | 3.6.3.10, 3.6.3.12, 7.2.2.d | peg_563 and peg_564 | -
rxn10163: Tetradecanoate transport via proton symport | H+ [extracellular space] + Myristic acid [extracellular space] <-> H+ [cytosol] + Myristic acid [cytosol] | several | - | peg_2194 | -
rxn10162: Hexadecanoate transport via proton symport | Palmitate [extracellular space] + H+ [extracellular space] <-> H+ [cytosol] + Palmitate [cytosol] | several | - | peg_2194 | -
rxn10161: Octadecanoate transport via proton symport | ocdca [extracellular space] + H+ [extracellular space] <-> H+ [cytosol] + ocdca [cytosol] | several | - | peg_2194 | -
rxn10160: D-galactonate transport via proton symport, reversible | H+ [extracellular space] + D-Galactonate [extracellular space] <-> H+ [cytosol] + D-Galactonate [cytosol] | several | - | peg_4027 or peg_3430 | -
rxn05200: Thymidine ion-coupled transport | H+ [extracellular space] + Thymidine [extracellular space] <-> H+ [cytosol] + Thymidine [cytosol] | several | - | peg_2226 or peg_2714 | -
rxn05201: Hypoxanthine ion-coupled transport | H+ [extracellular space] + HYXN [extracellular space] <-> HYXN [cytosol] + H+ [cytosol] | several | - | peg_3454 or peg_3406 | -
rxn05681: 2-dehydro-3-deoxy-D-gluconate transport via proton symport, reversible | H+ [extracellular space] + 2-keto-3-deoxygluconate [extracellular space] <-> H+ [cytosol] + 2-keto-3-deoxygluconate [cytosol] | several | - | peg_3227 | -
rxn05209: Proton sodium antiport | Na+ [extracellular space] + H+ [cytosol] <-> Na+ [cytosol] + H+ [extracellular space] | several | - | peg_1132 | -
rxn05687: Putrescine transport in via proton symport | Putrescine [extracellular space] + H+ [extracellular space] -> H+ [cytosol] + Putrescine [cytosol] | several | - | peg_565 | -
rxn05204: Guanosine ion-coupled transport | Guanosine [extracellular space] + H+ [extracellular space] <-> H+ [cytosol] + Guanosine [cytosol] | several | - | peg_2714 | -
rxn05205: Deoxycytidine ion-coupled transport | Deoxycytidine [extracellular space] + H+ [extracellular space] <-> Deoxycytidine [cytosol] + H+ [cytosol] | several | - | peg_2226 or peg_2714 | -
rxn05206: Potassium uptake | K+ [extracellular space] <-> K+ [cytosol] | several | 1.A.1.-.- | peg_3963 or peg_394 | -
rxn05673: galacturonate transport in via proton symport | H+ [extracellular space] + D-Galacturonate [extracellular space] <-> H+ [cytosol] + D-Galacturonate [cytosol] | several | 2.A.1.14.- | peg_2865 | -
rxn05466: Ammonia transport via diffusion | NH3 [extracellular space] <-> NH3 [cytosol] | several | - | peg_381 | -
rxn05467: CO2 transport via diffusion | CO2 [extracellular space] <-> CO2 [cytosol] | several | - | none (spontaneous) | -
rxn05468: O2 transport via diffusion | O2 [extracellular space] <-> O2 [cytosol] | several | - | none (spontaneous) | -
rxn05219: L-Methionine ABC transport | L-Methionine [extracellular space] + ATP [cytosol] + H2O [cytosol] -> Phosphate [cytosol] + H+ [cytosol] + ADP [cytosol] + L-Methionine [cytosol] | several | 3.6.3.22 | peg_419 | -
rxn05649: D-serine transport in/out via proton symport | H+ [extracellular space] + D-Serine [extracellular space] <-> H+ [cytosol] + D-Serine [cytosol] | several | 2.A.3.1.- | peg_3928 | -
rxn05646: L-rhamnose transport via proton symport | H+ [extracellular space] + L-Rhamnose [extracellular space] <-> H+ [cytosol] + L-Rhamnose [cytosol] | several | - | peg_4070 | -
rxn05663: L-tryptophan transport in via proton symport | L-Tryptophan [extracellular space] + H+ [extracellular space] <-> H+ [cytosol] + L-Tryptophan [cytosol] | several | 2.A.3.1.- | peg_107 or peg_2930 or peg_3448 | -
rxn05667: Urea transport via facilitate diffusion | Urea [extracellular space] <-> Urea [cytosol] | several | - | none (spontaneous) | -
rxn05656: sulfoacetate transport via ABC system | Sulfoacetate [extracellular space] + ATP [cytosol] + H2O [cytosol] -> Sulfoacetate [cytosol] + Phosphate [cytosol] + H+ [cytosol] + ADP [cytosol] | several | - | peg_901 and peg_897 | -
rxn05292: FE3t4 | fe3 [extracellular space] -> fe3 [cytosol] | several | - | peg_983 and peg_984 | -
rxn05470: Glycolate transport via proton symport | H+ [extracellular space] + Glycolate [extracellular space] <-> H+ [cytosol] + Glycolate [cytosol] | several | - | peg_2754 | -
rxn05493: 2-oxoglutarate transport in via proton symport | H+ [extracellular space] + 2-Oxoglutarate [extracellular space] <-> H+ [cytosol] + 2-Oxoglutarate [cytosol] | several | 2.A.1.6.- | peg_2417 | -
rxn05494: D-alanine transport in via proton symport | H+ [extracellular space] + D-Alanine [extracellular space] <-> H+ [cytosol] + D-Alanine [cytosol] | several | 2.A.3.1.- | peg_3928 | -
rxn10474: cobalt transport in/out via permease (no H+) | Co2+ [extracellular space] -> Co2+ [cytosol] | several | - | peg_3316 | -
rxn10473: chlorideion transport out via diffusion | Cl- [extracellular space] <-> Cl- [cytosol] | several | - | peg_2222 | -
rxn09688: deoxyguanosine transport in via proton symport | H+ [extracellular space] + Deoxyguanosine [extracellular space] <-> Deoxyguanosine [cytosol] + H+ [cytosol] | several | - | peg_2226 or peg_2714 | -
rxn09687: deoxyinosine transport in via proton symport | H+ [extracellular space] + Deoxyinosine [extracellular space] <-> H+ [cytosol] + Deoxyinosine [cytosol] | several | - | peg_2226 or peg_2714 | -
rxn09685: deoxyuridine transport in via proton symport | H+ [extracellular space] + Deoxyuridine [extracellular space] <-> Deoxyuridine [cytosol] + H+ [cytosol] | several | - | peg_2226 or peg_2714 | -
rxn12850: Gly-Phe ABC transporters | Gly-Phe [extracellular space] + ATP [cytosol] + H2O [cytosol] -> Phosphate [cytosol] + ADP [cytosol] + Gly-Phe [cytosol] | several | 3.A.1.5.- | peg_1197 or peg_1196 or peg_1195 or peg_1194 or peg_1193 or peg_2051 or peg_2050 or peg_3609 or peg_3605 or peg_3606 or peg_3607 or peg_3608 or peg_1649 | -
rxn12851: Gly-Try ABC transporters | ATP [cytosol] + H2O [cytosol] + Gly-Tyr [extracellular space] -> Phosphate [cytosol] + Gly-Tyr [cytosol] + ADP [cytosol] | several | 3.A.1.5.- | peg_1197 or peg_1196 or peg_1195 or peg_1194 or peg_1193 or peg_2051 or peg_2050 or peg_3609 or peg_3605 or peg_3606 or peg_3607 or peg_3608 or peg_1649 | -
rxn12848: Gly-Cys ABC transporters | Gly-Cys [extracellular space] + ATP [cytosol] + H2O [cytosol] -> Phosphate [cytosol] + Gly-Cys [cytosol] + ADP [cytosol] | several | 3.A.1.5.- | peg_1197 or peg_1196 or peg_1195 or peg_1194 or peg_1193 or peg_2051 or peg_2050 or peg_3609 or peg_3605 or peg_3606 or peg_3607 or peg_3608 or peg_1649 | -
rxn12849: Gly-Leu ABC transporters | Gly-Leu [extracellular space] + ATP [cytosol] + H2O [cytosol] -> Gly-Leu [cytosol] + Phosphate [cytosol] + ADP [cytosol] | several | 3.A.1.5.- | peg_1197 or peg_1196 or peg_1195 or peg_1194 or peg_1193 or peg_2051 or peg_2050 or peg_3609 or peg_3605 or peg_3606 or peg_3607 or peg_3608 or peg_1649 | -
rxn09674: L-lysine reversible transport via proton symport | H+ [extracellular space] + L-Lysine [extracellular space] -> H+ [cytosol] + L-Lysine [cytosol] | several | - | peg_2026 | -
rxn05506: Arsenate transporter | Arsenate [cytosol] -> Arsenate [extracellular space] | several | - | peg_3642 | -
rxn05565: galactarate transport in via proton symport | D-Mucic acid [extracellular space] + H+ [extracellular space] <-> H+ [cytosol] + D-Mucic acid [cytosol] | several | 2.A.3.1.- | peg_2895 or peg_2563 | -
rxn05552: ethanesulfonate transport via ABC system | ethanesulfonate [extracellular space] + ATP [cytosol] + H2O [cytosol] -> Phosphate [cytosol] + ethanesulfonate [cytosol] + H+ [cytosol] + ADP [cytosol] | several | - | peg_901 and peg_897 | -
rxn05312: PIt6 | Phosphate [cytosol] + H+ [cytosol] -> Phosphate [extracellular space] + H+ [extracellular space] | several | 2.A.20.-.- | peg_2771 or peg_3652 | -
rxn05559: formate transport in via proton symport | H+ [extracellular space] + Formate [extracellular space] <-> Formate [cytosol] + H+ [cytosol] | several | - | peg_868 | -
rxn10114: formate dehydrogenase (quinone-8: 2 protons) | Formate [cytosol] + 3 H+ [cytosol] + Ubiquinone-8 [cytosol] -> CO2 [cytosol] + 2 H+ [extracellular space] + Ubiquinol-8 [cytosol] | several | 1.2.2.1 | peg_3242 and peg_3243 and peg_3244 and peg_1657 and peg_1656 and peg_1658 | -
rxn05317: DADNt2 | Deoxyadenosine [extracellular space] + H+ [extracellular space] <-> H+ [cytosol] + Deoxyadenosine [cytosol] | several | - | peg_2226 and peg_2714 | -
rxn05318: ADNt2r | H+ [extracellular space] + Adenosine [extracellular space] <-> H+ [cytosol] + Adenosine [cytosol] | several | - | peg_2226 or peg_2714 | -
rxn05319: H2Ot5 | H2O [cytosol] -> H2O [extracellular space] | several | - | none (spontaneous) | -
rxn05555: iron (II) transport via ABC system | Fe2+ [extracellular space] + ATP [cytosol] + H2O [cytosol] -> Fe2+ [cytosol] + Phosphate [cytosol] + H+ [cytosol] + ADP [cytosol] | several | - | peg_3737 | -
rxn05316: INSt2r | H+ [extracellular space] + Inosine [extracellular space] <-> Inosine [cytosol] + H+ [cytosol] | several | - | peg_2226 or peg_2714 | -
rxn05585: hexanesulfonate transport via ABC system | hexanesulfonate [extracellular space] + ATP [cytosol] + H2O [cytosol] -> hexanesulfonate [cytosol] + Phosphate [cytosol] + H+ [cytosol] + ADP [cytosol] | several | - | peg_901 and peg_897 | -
rxn05582: glycine transport in/out via proton symport | Glycine [extracellular space] + H+ [extracellular space] <-> Glycine [cytosol] + H+ [cytosol] | several | 2.A.3.1.- | peg_3928 | -
rxn05574: glucuronate transport in via proton symport | Glucuronate [extracellular space] + H+ [extracellular space] <-> H+ [cytosol] + Glucuronate [cytosol] | several | 2.A.1.14.- | peg_2865 | -
rxn05572: glucarate transport in via proton symport | D-Glucarate [extracellular space] + H+ [extracellular space] <-> D-Glucarate [cytosol] + H+ [cytosol] | several | 2.A.3.1.- | peg_2895 or peg_2563 | -
rxn05515: Cobalamin uptake in via ABC transport | ATP [cytosol] + H2O [cytosol] + Vitamin B12r [extracellular space] -> Phosphate [cytosol] + H+ [cytosol] + ADP [cytosol] + Vitamin B12r [cytosol] | several | 3.6.3.33 | peg_1451 and peg_1453 and peg_147 | -
rxn05516: cadmium transport out via ABC system | Cd2+ [cytosol] + ATP [cytosol] + H2O [cytosol] -> Phosphate [cytosol] + Cd2+ [extracellular space] + H+ [cytosol] + ADP [cytosol] | several | 3.6.3.3, 3.6.3.46, 3.A.3.-.- | peg_3683 or peg_413 | -
rxn05512: butanesulfonate transport via ABC system | ATP [cytosol] + butanesulfonate [extracellular space] + H2O [cytosol] -> Phosphate [cytosol] + H+ [cytosol] + butanesulfonate [cytosol] + ADP [cytosol] | several | - | peg_901 and peg_897 | -
rxn05514: calcium transport in/out via proton antiporter | H+ [extracellular space] + Ca2+ [cytosol] <-> Ca2+ [extracellular space] + H+ [cytosol] | several | 2.A.19.-.- | peg_1169 | -
rxn05540: Dipeptide transport via ABC system (ala-gln) | Ala-Gln [extracellular space] + ATP [cytosol] + H2O [cytosol] -> Phosphate [cytosol] + H+ [cytosol] + Ala-Gln [cytosol] + ADP [cytosol] | several | 3.6.3.23, 3.A.1.5.- | peg_1197 or peg_1196 or peg_1195 or peg_1194 or peg_1193 or peg_2051 or peg_2050 or peg_3609 or peg_3605 or peg_3606 or peg_3607 or peg_3608 or peg_1649 | -
rxn05541: Dipeptide transport via ABC system (ala-glu) | ala-L-glu-L [extracellular space] + ATP [cytosol] + H2O [cytosol] -> Phosphate [cytosol] + ala-L-glu-L [cytosol] + H+ [cytosol] + ADP [cytosol] | several | 3.A.1.5.- | peg_1197 or peg_1196 or peg_1195 or peg_1194 or peg_1193 or peg_2051 or peg_2050 or peg_3609 or peg_3605 or peg_3606 or peg_3607 or peg_3608 or peg_1649 | -
rxn05300: THRt2 | L-Threonine [extracellular space] + H+ [extracellular space] <-> H+ [cytosol] + L-Threonine [cytosol] | several | - | peg_2888 | -
rxn05542: Dipeptide transport via ABC system (ala-gly) | ATP [cytosol] + H2O [cytosol] + L-alanylglycine [extracellular space] -> Phosphate [cytosol] + H+ [cytosol] + L-alanylglycine [cytosol] + ADP [cytosol] | several | 3.6.3.23, 3.A.1.5.- | peg_1197 or peg_1196 or peg_1195 or peg_1194 or peg_1193 or peg_2051 or peg_2050 or peg_3609 or peg_3605 or peg_3606 or peg_3607 or peg_3608 or peg_1649 | -
rxn05543: Dipeptide transport via ABC system (ala-his) | ATP [cytosol] + H2O [cytosol] + Ala-His [extracellular space] -> Phosphate [cytosol] + Ala-His [cytosol] + H+ [cytosol] + ADP [cytosol] | several | 3.6.3.23, 3.A.1.5.- | peg_1197 or peg_1196 or peg_1195 or peg_1194 or peg_1193 or peg_2051 or peg_2050 or peg_3609 or peg_3605 or peg_3606 or peg_3607 or peg_3608 or peg_1649 | -
rxn05301: TYRt6 | H+ [extracellular space] + L-Tyrosine [extracellular space] <-> H+ [cytosol] + L-Tyrosine [cytosol] | several | 2.A.3.1.- | peg_1783 or peg_107 | -
rxn05306: PHEt6 | L-Phenylalanine [extracellular space] + H+ [extracellular space] <-> L-Phenylalanine [cytosol] + H+ [cytosol] | several | 2.A.3.1.- | peg_107 and peg_459 | -
rxn05549: Deoxyribose transport via ABC system | Thyminose [extracellular space] + ATP [cytosol] + H2O [cytosol] -> Phosphate [cytosol] + H+ [cytosol] + ADP [cytosol] + Thyminose [cytosol] | several | 3.6.3.17 | peg_3375 and peg_3372 | -
rxn05307: SERt2 | H+ [extracellular space] + L-Serine [extracellular space] <-> H+ [cytosol] + L-Serine [cytosol] | several | 2.A.42.-.- | peg_2571 or peg_3610 or peg_3928 or peg_2883 or peg_2615 | -
rxn05544: Dipeptide transport via ABC system (ala-leu) | Ala-Leu [extracellular space] + ATP [cytosol] + H2O [cytosol] -> Phosphate [cytosol] + Ala-Leu [cytosol] + H+ [cytosol] + ADP [cytosol] | several | 3.6.3.23, 3.A.1.5.- | peg_1197 or peg_1196 or peg_1195 or peg_1194 or peg_1193 or peg_2051 or peg_2050 or peg_3609 or peg_3605 or peg_3606 or peg_3607 or peg_3608 or peg_1649 | -
rxn05545: Dipeptide transport via ABC system (ala-thr) | ala-L-Thr-L [extracellular space] + ATP [cytosol] + H2O [cytosol] -> Phosphate [cytosol] + ala-L-Thr-L [cytosol] + H+ [cytosol] + ADP [cytosol] | several | 3.A.1.5.- | peg_1197 or peg_1196 or peg_1195 or peg_1194 or peg_1193 or peg_2051 or peg_2050 or peg_3609 or peg_3605 or peg_3606 or peg_3607 or peg_3608 or peg_1649 | -
rxn05546: Dipeptide transport via ABC system (gly-asn) | gly-asn-L [extracellular space] + ATP [cytosol] + H2O [cytosol] -> Phosphate [cytosol] + H+ [cytosol] + ADP [cytosol] + gly-asn-L [cytosol] | several | 3.A.1.5.- | peg_1197 or peg_1196 or peg_1195 or peg_1194 or peg_1193 or peg_2051 or peg_2050 or peg_3609 or peg_3605 or peg_3606 or peg_3607 or peg_3608 or peg_1649 | -
rxn05547: Dipeptide transport via ABC system (gly-gln) | ATP [cytosol] + Gly-Gln [extracellular space] + H2O [cytosol] -> Gly-Gln [cytosol] + Phosphate [cytosol] + H+ [cytosol] + ADP [cytosol] | several | 3.6.3.23, 3.A.1.5.- | peg_1197 or peg_1196 or peg_1195 or peg_1194 or peg_1193 or peg_2051 or peg_2050 or peg_3609 or peg_3605 or peg_3606 or peg_3607 or peg_3608 or peg_1649 | -
rxn05537: Dipeptide transport via ABC system (gly-asp) | ATP [cytosol] + H2O [cytosol] + gly-asp-L [extracellular space] -> Phosphate [cytosol] + H+ [cytosol] + ADP [cytosol] + gly-asp-L [cytosol] | several | 3.6.3.23 | peg_1197 or peg_1196 or peg_1195 or peg_1194 or peg_1193 or peg_2051 or peg_2050 or peg_3609 or peg_3605 or peg_3606 or peg_3607 or peg_3608 or peg_1649 | -
rxn05538: Dipeptide transport via ABC system (gly-pro-L) | gly-pro-L [extracellular space] + ATP [cytosol] + H2O [cytosol] -> gly-pro-L [cytosol] + Phosphate [cytosol] + H+ [cytosol] + ADP [cytosol] | several | 3.A.1.5.- | peg_1197 or peg_1196 or peg_1195 or peg_1194 or peg_1193 or peg_2051 or peg_2050 or peg_3609 or peg_3605 or peg_3606 or peg_3607 or peg_3608 or peg_1649 | -
rxn05539: Dipeptide transport via ABC system (cgly) | Cys-Gly [extracellular space] + ATP [cytosol] + H2O [cytosol] -> Phosphate [cytosol] + H+ [cytosol] + Cys-Gly [cytosol] + ADP [cytosol] | several | 3.6.3.23, 3.A.1.5.- | peg_1197 or peg_1196 or peg_1195 or peg_1194 or peg_1193 or peg_2051 or peg_2050 or peg_3609 or peg_3605 or peg_3606 or peg_3607 or peg_3608 or peg_1649 | -
rxn05533: Dipeptide transport via ABC system (ala-asp) | ATP [cytosol] + ala-L-asp-L [extracellular space] + H2O [cytosol] -> Phosphate [cytosol] + H+ [cytosol] + ADP [cytosol] + ala-L-asp-L [cytosol] | several | 3.6.3.23, 3.A.1.5.- | peg_1197 or peg_1196 or peg_1195 or peg_1194 or peg_1193 or peg_2051 or peg_2050 or peg_3609 or peg_3605 or peg_3606 or peg_3607 or peg_3608 or peg_1649 | -
rxn05534: Dipeptide transport via ABC system (gly-glu) | gly-glu-L [extracellular space] + ATP [cytosol] + H2O [cytosol] -> Phosphate [cytosol] + H+ [cytosol] + ADP [cytosol] + gly-glu-L [cytosol] | several | - | peg_1197 or peg_1196 or peg_1195 or peg_1194 or peg_1193 or peg_2051 or peg_2050 or peg_3609 or peg_3605 or peg_3606 or peg_3607 or peg_3608 or peg_1649 | -
rxn05535: Dipeptide transport via ABC system (gly-met) | Gly-Met [extracellular space] + ATP [cytosol] + H2O [cytosol] -> Phosphate [cytosol] + H+ [cytosol] + Gly-Met [cytosol] + ADP [cytosol] | several | 3.6.3.23, 3.A.1.5.- | peg_1197 or peg_1196 or peg_1195 or peg_1194 or peg_1193 or peg_2051 or peg_2050 or peg_3609 or peg_3605 or peg_3606 or peg_3607 or peg_3608 or peg_1649 | -
rxn05536: Dipeptide transport via ABC system (met-ala) | met-L-ala-L [extracellular space] + ATP [cytosol] + H2O [cytosol] -> met-L-ala-L [cytosol] + Phosphate [cytosol] + H+ [cytosol] + ADP [cytosol] | several | 3.A.1.5.- | peg_1197 or peg_1196 or peg_1195 or peg_1194 or peg_1193 or peg_2051 or peg_2050 or peg_3609 or peg_3605 or peg_3606 or peg_3607 or peg_3608 or peg_1649 | -
rxn05160: D-Ribose ABC transport | D-Ribose [extracellular space] + ATP [cytosol] + H2O [cytosol] -> Phosphate [cytosol] + D-Ribose [cytosol] + H+ [cytosol] + ADP [cytosol] | several | 3.6.3.17 | peg_3375 and peg_3372 | -
rxn05644: D-ribose transport out via ABC system | D-Ribose [cytosol] + ATP [cytosol] + H2O [cytosol] -> Phosphate [cytosol] + D-Ribose [extracellular space] + H+ [cytosol] + ADP [cytosol] | several | 3.A.1.2.- | peg_3375 and peg_3372 | -
rxn10481: Copper transport via ABC system | Cu2+ [extracellular space] + ATP [cytosol] + H2O [cytosol] -> Phosphate [cytosol] + H+ [cytosol] + Cu2+ [cytosol] + ADP [cytosol] | several | - | peg_3683 or peg_413 | -
rxn05528: Copper export via ATPase | ATP [cytosol] + Cu2+ [cytosol] + H2O [cytosol] -> Cu2+ [extracellular space] + Phosphate [cytosol] + H+ [cytosol] + ADP [cytosol] | several | 3.6.3.-, 3.6.3.4, 3.A.3.-.- | peg_3683 or peg_413 | -